gamma-linolenate biosynthesis II (animals) in Oryza sativa
Subsystem of Oryza_sativa_SEED_model (dengxiao01/model_contorl), a genome-scale metabolic model of Oryza sativa. It holds 3 reactions and 10 genes.
The model file names no subsystems; reactions are grouped by the subsystem or pathway that their identifiers have in BiGG, VMH, KEGG or MetaCyc, so a group may be only a fragment of its pathway.

- ATP + CoA + Linoleate → PPi + AMP + Linoleoyl-CoA in the stroma_0. RXN-9673 (EC 6.2.1.3), encoded by LOC_Os11g04980.1 or LOC_Os11g35400.1 or LOC_Os06g06350.1 or LOC_Os05g04170.1 or LOC_Os12g04990.1 or LOC_Os01g46750.1 or LOC_Os11g06880.1 or LOC_Os12g07110.1 or LOC_Os01g48910.2 or LOC_Os05g25310.1.
- ATP + CoA + Linoleate → PPi + AMP + Linoleoyl-CoA in the endoplasmic_Reticulum_0. RXN-9673 (EC 6.2.1.3), encoded by LOC_Os11g04980.1 or LOC_Os11g35400.1 or LOC_Os06g06350.1 or LOC_Os05g04170.1 or LOC_Os12g04990.1 or LOC_Os01g46750.1 or LOC_Os11g06880.1 or LOC_Os12g07110.1 or LOC_Os01g48910.2 or LOC_Os05g25310.1.
- ATP + CoA + Linoleate → PPi + AMP + Linoleoyl-CoA in the peroxisome_0. RXN-9673 (EC 6.2.1.3), encoded by LOC_Os11g04980.1 or LOC_Os11g35400.1 or LOC_Os06g06350.1 or LOC_Os05g04170.1 or LOC_Os12g04990.1 or LOC_Os01g46750.1 or LOC_Os11g06880.1 or LOC_Os12g07110.1 or LOC_Os01g48910.2 or LOC_Os05g25310.1.

Genes: LOC_Os11g04980.1, LOC_Os11g35400.1, LOC_Os06g06350.1, LOC_Os05g04170.1, LOC_Os12g04990.1, LOC_Os01g46750.1, LOC_Os11g06880.1, LOC_Os12g07110.1, LOC_Os01g48910.2, LOC_Os05g25310.1